One subsystem of Path2Models BMID000000142636, a genome-scale metabolic model of Corynebacterium pseudotuberculosis 258: 30 reactions and 28 genes.
The model assigns no subsystems; reactions are grouped by the KEGG pathway of their KEGG reaction, so a group may be only a fragment of its pathway. Arrows are two-way because the pipeline did not curate directions.

1. acetyl-CoA:phosphate acetyltransferase, EC 2.3.1.8
   CoA + acetyl phosphate(2-) <=> acetyl-CoA(4-) + phosphate  (intracellular)
   Genes: Cp258_1849
   KEGG R00230

2. acetyl-CoA:3-methyl-2-oxobutanoate C-acetyltransferase (thioester-hydrolysing, carboxymethyl-forming), EC 2.3.3.13, 4.1.3.12
   H2O + acetyl-CoA(4-) + 3-methyl-2-oxobutanoate <=> H(+) + CoA + (2S)-2-isopropylmalate(2-)  (intracellular)
   Genes: Cp258_0170
   KEGG R01213

3. Acetyl-CoA:formate C-acetyltransferase, EC 1.97.1.4, 2.3.1.54
   CoA + pyruvate <=> acetyl-CoA(4-) + formate  (intracellular)
   Genes: Cp258_0256 or Cp258_0244 or Cp258_0482 or Cp258_1502
   KEGG R00212

4. Acetyl-CoA:carbon-dioxide ligase (ADP-forming), EC 6.4.1.2
   H(+) + malonyl-CoA(5-) + ADP + phosphate <=> acetyl-CoA(4-) + ATP + bicarbonate  (intracellular)
   Genes: Cp258_0612 or Cp258_0486
   KEGG R00742

5. Pyruvate:carbon-dioxide ligase (ADP-forming), EC 6.4.1.1
   pyruvate + ATP + bicarbonate <=> H(+) + oxaloacetate + ADP + phosphate  (intracellular)
   Genes: Cp258_0483 or Cp258_0571
   KEGG R00344

6. GTP:oxaloacetate carboxy-lyase (adding GTP;phosphoenolpyruvate-forming), EC 4.1.1.32
   H(+) + oxaloacetate + GTP <=> CO(2) + GDP(2-) + phosphoenolpyruvate  (intracellular)
   Genes: Cp258_1960 or Cp258_1120
   KEGG R00431

7. pyruvate:thiamin diphosphate acetaldehydetransferase (decarboxylating), EC 1.2.4.1, 2.2.1.6, 4.1.1.1
   H(+) + H(+) + pyruvate + Thiamine diphosphate <=> CO(2) + 2-Hydroxyethyl-ThPP  (intracellular)
   Genes: Cp258_1502 or Cp258_0896 or Cp258_0897 or Cp258_0244 or Cp258_0482
   KEGG R00014

8. R03270, EC 1.2.4.1
   H(+) + [Dihydrolipoyllysine-residue acetyltransferase] S-acetyldihydrolipoyllysine + Thiamine diphosphate <=> 2-Hydroxyethyl-ThPP + Enzyme N6-(lipoyl)lysine  (intracellular)
   Genes: Cp258_1502 or Cp258_0244 or Cp258_0482
   KEGG R03270

9. enzyme N6-(dihydrolipoyl)lysine:NAD+ oxidoreductase, EC 1.8.1.4
   H(+) + NADH(2-) + Enzyme N6-(lipoyl)lysine <=> dihydrolipoylprotein + NAD(+)  (intracellular)
   Genes: Cp258_0244 or Cp258_0482 or Cp258_1461 or Cp258_1502
   KEGG R07618

10. acetyl-CoA:enzyme N6-(dihydrolipoyl)lysine S-acetyltransferase, EC 2.3.1.12
   dihydrolipoylprotein + acetyl-CoA(4-) <=> CoA + [Dihydrolipoyllysine-residue acetyltransferase] S-acetyldihydrolipoyllysine  (intracellular)
   Genes: Cp258_0244 or Cp258_0482 or Cp258_1502
   KEGG R02569

11. (S)-Lactate:NAD+ oxidoreductase, EC 1.1.1.27
   H(+) + NADH(2-) + pyruvate <=> (S)-lactate + NAD(+)  (intracellular)
   Genes: Cp258_0305 or Cp258_2011
   KEGG R00703

12. (S)-Lactate:ferricytochrome-c 2-oxidoreductase, EC 1.1.2.3
   2 H(+) + pyruvate + 2 ferrocytochrome c <=> (S)-lactate + 2 ferricytochrome c  (intracellular)
   Genes: Cp258_0305 or Cp258_2011
   KEGG R00196

13. (S)-Lactate:oxaloacetate oxidoreductase, EC 1.1.99.7
   pyruvate + (S)-malate <=> (S)-lactate + oxaloacetate  (intracellular)
   Genes: Cp258_0305 or Cp258_2011
   KEGG R01447

14. ITP:oxaloacetate carboxy-lyase (adding ITP; phosphoenolpyruvate-forming), EC 4.1.1.32, 4.1.1.49
   H(+) + CO(2) + phosphoenolpyruvate + IDP <=> ITP(3-) + oxaloacetate  (intracellular)
   Genes: Cp258_1960 or Cp258_1120
   KEGG R00726

15. (S)-malate:NAD+ oxidoreductase, EC 1.1.1.299, 1.1.1.37, 1.1.1.38
   H(+) + NADH(2-) + oxaloacetate <=> NAD(+) + (S)-malate  (intracellular)
   Genes: Cp258_1597
   KEGG R00342

16. (S)-malate hydro-lyase (fumarate-forming), EC 4.2.1.2
   H2O + fumarate(2-) <=> (S)-malate  (intracellular)
   Genes: Cp258_0742
   KEGG R01082

17. (S)-Malate:(acceptor) oxidoreductase, EC 1.1.5.4, 1.1.99.16
   H(+) + FAD + (S)-malate <=> H(+) + FADH2 + oxaloacetate  (intracellular)
   Genes: Cp258_1312
   KEGG R01257

18. phosphate:oxaloacetate carboxy-lyase (adding phosphate;phosphoenolpyruvate-forming), EC 4.1.1.31
   H(+) + oxaloacetate + phosphate <=> CO(2) + H2O + phosphoenolpyruvate  (intracellular)
   Genes: Cp258_1120 or Cp258_1960
   KEGG R00345

19. oxaloacetate carboxy-lyase (pyruvate-forming), EC 1.1.1.38, 1.1.1.40, 4.1.1.-, 4.1.1.3
   H(+) + oxaloacetate <=> CO(2) + pyruvate  (intracellular)
   Genes: Cp258_0571 or Cp258_0483
   KEGG R00217, R00219

20. pyruvate:ubiquinone oxidoreductase, EC 1.2.5.1
   H2O + pyruvate + Ubiquinone <=> CO(2) + acetate + Ubiquinol  (intracellular)
   Genes: Cp258_1764
   KEGG R03145

21. ATP:acetate phosphotransferase, EC 2.7.2.1, 2.7.2.15
   acetyl phosphate(2-) + ADP <=> acetate + ATP  (intracellular)
   Genes: Cp258_1848
   KEGG R00315

22. Acetyl phosphate phosphohydrolase, EC 3.6.1.7
   H2O + acetyl phosphate(2-) <=> H(+) + acetate + phosphate  (intracellular)
   Genes: Cp258_1353
   KEGG R00317

23. diphosphate:acetate phosphotransferase, EC 2.7.2.12
   acetyl phosphate(2-) + phosphate <=> diphosphate(3-) + acetate  (intracellular)
   Genes: Cp258_1848
   KEGG R00320

24. pyruvate:ferredoxin 2-oxidoreductase (CoA-acetylating), EC 1.2.7.-, 1.2.7.1
   H(+) + CO(2) + reduced ferredoxin + acetyl-CoA(4-) <=> CoA + oxidized ferredoxin + pyruvate  (intracellular)
   Genes: Cp258_0244 or Cp258_0256 or Cp258_0482 or Cp258_1502
   KEGG R01196

25. ATP:pyruvate 2-O-phosphotransferase, EC 2.7.1.40
   pyruvate + ATP <=> H(+) + ADP + phosphoenolpyruvate  (intracellular)
   Genes: Cp258_1370 or Cp258_1592
   KEGG R00200

26. NTP:pyruvate O2-phosphotransferase, EC 2.7.1.40
   pyruvate + ribonucleoside triphosphate <=> ribonucleoside diphosphate + phosphoenolpyruvate  (intracellular)
   Genes: Cp258_1370
   KEGG R02320

27. ATP:oxaloacetate carboxy-lyase (transphosphorylating;phosphoenolpyruvate-forming), EC 4.1.1.49
   CO(2) + ADP + phosphoenolpyruvate <=> ATP + oxaloacetate  (intracellular)
   Genes: Cp258_1120 or Cp258_1960
   KEGG R00341

28. (S)-malate:NADP+ oxidoreductase, EC 1.1.1.299, 1.1.1.82
   H(+) + oxaloacetate + NADPH <=> NADP(+) + (S)-malate  (intracellular)
   Genes: Cp258_1597
   KEGG R00343

29. ATP:pyruvate,water phosphotransferase, EC 2.7.9.2
   H2O + pyruvate + ATP <=> 2 H(+) + AMP + phosphoenolpyruvate + phosphate  (intracellular)
   Genes: Cp258_1370
   KEGG R00199

30. Succinate:ubiquinone oxidoreductase, EC 1.3.5.1
   succinate(2-) + Ubiquinone <=> Ubiquinol + fumarate(2-)  (intracellular)
   Genes: Cp258_0246 or Cp258_0247 or Cp258_0248
   KEGG R02164

Subsystem: Pyruvate metabolism